One subsystem of Lactobacillus salivarius strain SGL 03 (Tjmoutinho/Lactobacillus), a genome-scale metabolic model of Ligilactobacillus salivarius: 12 reactions and 9 genes.
The model file names no subsystems; reactions are grouped by the subsystem or pathway that their identifiers have in BiGG, VMH, KEGG or MetaCyc, so a group may be only a fragment of its pathway.

reaction | equation | compartment | EC | gene rule | PMID
ATP:L-glutamate 5-phosphotransferase | ATP + L-Glutamate <-> ADP + L-Glutamyl 5-phosphate | cytosol | 2.7.2.11 | 1624__SBML_DOTrSBML_DOT__peg_._450 | -
L-glutamate-5-semialdehyde:NADP+ 5-oxidoreductase (phosphorylating) | NADPH + H+ + L-Glutamyl 5-phosphate -> NADP + Phosphate + L-Glutamate5-semialdehyde | cytosol | 1.2.1.41 | 1624__SBML_DOTrSBML_DOT__peg_._449 | -
L-glutamate 5-semialdehyde dehydratase (spontaneous) | L-Glutamate5-semialdehyde -> H2O + H+ + 1-Pyrroline-5-carboxylate | cytosol | - | - | -
L-Proline:NADP+ 5-oxidoreductase | NADP + L-Proline <-> NADPH + 2 H+ + 1-Pyrroline-5-carboxylate | cytosol | 1.5.1.2 | 1624__SBML_DOTrSBML_DOT__peg_._644 | -
L-Proline:NAD+ 5-oxidoreductase | NAD + L-Proline <-> NADH + 2 H+ + 1-Pyrroline-5-carboxylate | cytosol | 1.5.1.2 | 1624__SBML_DOTrSBML_DOT__peg_._644 | -
gamma-glutamyl-gamma aminobutyric acid dehydrogenase | H2O + NADP + gamma-glutamyl-gamma-butyraldehyde -> NADPH + 2 H+ + gamma-Glutamyl-GABA | cytosol | 1.2.1.- | 1624__SBML_DOTrSBML_DOT__peg_._1830 | -
4-Guanidinobutanamide amidohydrolase | H2O + 4-Guanidinobutanamide -> NH3 + 4-Guanidinobutanoate | cytosol | 3.5.1.4 | 1624__SBML_DOTrSBML_DOT__peg_._116 | -
L-Arginine:4-aminobutanoate amidinotransferase | L-Arginine + GABA <-> Ornithine + 4-Guanidinobutanoate | cytosol | 2.1.4.1 | 1624__SBML_DOTrSBML_DOT__peg_._91 | -
L-ornithine carboxy-lyase (putrescine-forming) | Ornithine + H+ -> CO2 + Putrescine | cytosol | 4.1.1.17 | 1624__SBML_DOTrSBML_DOT__peg_._1724 or 1624__SBML_DOTrSBML_DOT__peg_._904 | -
L-ornithine ammonia-lyase (cyclizing; L-proline-forming) | Ornithine <-> NH3 + L-Proline | cytosol | 4.3.1.12 | 1624__SBML_DOTrSBML_DOT__peg_._1904 | -
4-aminobutanal:NAD+ 1-oxidoreductase | H2O + NAD + 4-Aminobutanal -> NADH + 2 H+ + GABA | cytosol | 1.2.1.-, 1.2.1.19, 1.2.1.3 | 1624__SBML_DOTrSBML_DOT__peg_._1830 | -
rxn05126 | H2O + NAD + gamma-glutamyl-gamma-butyraldehyde -> NADH + 2 H+ + gamma-Glutamyl-GABA | cytosol | 1.2.1.- | 1624__SBML_DOTrSBML_DOT__peg_._1830 | -

Genes: 1624__SBML_DOTrSBML_DOT__peg_._450, 1624__SBML_DOTrSBML_DOT__peg_._1724, 1624__SBML_DOTrSBML_DOT__peg_._904, 1624__SBML_DOTrSBML_DOT__peg_._1830, 1624__SBML_DOTrSBML_DOT__peg_._1904, 1624__SBML_DOTrSBML_DOT__peg_._116, 1624__SBML_DOTrSBML_DOT__peg_._644, 1624__SBML_DOTrSBML_DOT__peg_._91, 1624__SBML_DOTrSBML_DOT__peg_._449

Subsystem: Arginine and proline metabolism